Cardiolipin Biosynthesis CL(18:1(9Z)/18:1(9Z)/18:1(11Z)/18:1(11Z)) (SMP0081527, PW082543)

Organism: Arabidopsis thaliana
Category: Metabolite Pathway / Metabolic

Reactions
1. NADH + Dihydroxyacetone phosphate + Hydrogen Ion => NAD + Glycerol 3-phosphate; catalysed by Glycerol-3-phosphate dehydrogenase [NAD(+)], chloroplastic (DHAPRD)
2. Oleoyl-CoA + Glycerol 3-phosphate => Coenzyme A + LPA(18:1(9Z)/0:0); catalysed by glycerol-3-phosphate acyltransferase 1 (GPAT1)
3. LPA(18:1(9Z)/0:0) + Oleoyl-CoA => Coenzyme A + PA(18:1(9Z)/18:1(9Z)); catalysed by 1-acyl-sn-glycerol-3-phosphate acyltransferase 3 (LPAT3)
4. Transport: PA(18:1(9Z)/18:1(9Z)) [Mitochondrial Outer Membrane] => PA(18:1(9Z)/18:1(9Z)) [Mitochondrial Inner Membrane]
5. Cytidine triphosphate + PA(18:1(9Z)/18:1(9Z)) => CDP-DG(18:1(9Z)/18:1(9Z)) + Pyrophosphate; catalysed by Phosphatidate cytidylyltransferase 1 (CDS1); EC 2.7.7.41
6. CDP-DG(18:1(9Z)/18:1(9Z)) + Glycerol 3-phosphate => Cytidine monophosphate + PGP(18:1(9Z)/18:1(9Z)); catalysed by CDP-diacylglycerol--glycerol-3-phosphate 3-phosphatidyltransferase 1, chloroplastic (PGP1); EC 2.7.8.5
7. Water + PGP(18:1(9Z)/18:1(9Z)) => PG(18:1(9Z)/18:1(9Z)) + Phosphate; catalysed by Putative dual specificity protein phosphatase DSP8 (AT2G35680)
8. PG(18:1(9Z)/18:1(9Z)) + CDP-DG(18:1(11Z)/18:1(11Z)) => Cytidine monophosphate + CL(18:1(9Z)/18:1(9Z)/18:1(11Z)/18:1(11Z)); catalysed by Cardiolipin synthase (CMP-forming), mitochondrial (CLS)

Linked pathways
Glycolysis via Dihydroxyacetone phosphate

Proteins
Cardiolipin synthase (CMP-forming), mitochondrial (CLS, Q93YW7); Phosphatidate cytidylyltransferase 1 (CDS1, O04928); 1-acyl-sn-glycerol-3-phosphate acyltransferase 3 (LPAT3, Q9SYC8); Putative dual specificity protein phosphatase DSP8 (AT2G35680, Q9ZQP1); glycerol-3-phosphate acyltransferase 1 (GPAT1, Q9SHJ5); CDP-diacylglycerol--glycerol-3-phosphate 3-phosphatidyltransferase 1, chloroplastic (PGP1, O80952); Glycerol-3-phosphate dehydrogenase [NAD(+)] 1, chloroplastic (DHAPRD, Q9SCX9)

Metabolites
CDP-DG(18:1(11Z)/18:1(11Z)); CDP-DG(18:1(9Z)/18:1(9Z)); CL(18:1(9Z)/18:1(9Z)/18:1(11Z)/18:1(11Z)); Coenzyme A; Cytidine monophosphate; Cytidine triphosphate; Dihydroxyacetone phosphate; Glycerol 3-phosphate; Hydrogen Ion; LPA(18:1(9Z)/0:0); NAD; NADH; Oleoyl-CoA; PA(18:1(9Z)/18:1(9Z)); PG(18:1(9Z)/18:1(9Z)); PGP(18:1(9Z)/18:1(9Z)); Phosphate; Pyrophosphate; Water

Summary
Cardiolipin (CL) is an important component of the inner mitochondrial membrane, and it is essential for the optimal function of numerous enzymes that are involved in mitochondrial energy metabolism (Wikipedia). Cardiolipin biosynthesis occurs mainly in the mitochondria. All membrane-localized enzymes are coloured dark green in the image. First, dihydroxyacetone phosphate (or glycerone phosphate) from glycolysis is used by the chloroplastic enzyme glycerol-3-phosphate dehydrogenase [NAD(+)] to synthesize sn-glycerol 3-phosphate. Second, the mitochondrial enzyme glycerol-3-phosphate acyltransferase esterifies an acyl-group to the sn-1 position of sn-glycerol 3-phosphate to form 1-acyl-sn-glycerol 3-phosphate (lysophosphatidic acid or LPA). Third, the enzyme 1-acyl-sn-glycerol-3-phosphate acyltransferase converts LPA into phosphatidic acid (PA or 1,2-diacyl-sn-glycerol 3-phosphate) by esterifying an acyl-group to the sn-2 position of the glycerol backbone. PA is then transferred to the inner mitochondrial membrane to continue cardiolipin synthesis. Fourth, magnesium-dependent phosphatidate cytidylyltransferase catalyzes the conversion of PA into CDP-diacylglycerol. Fifth, CDP-diacylglycerol--glycerol-3-phosphate 3-phosphatidyltransferase synthesizes phosphatidylglycerophosphate (PGP). Sixth, phosphatidylglycerophosphatase and protein-tyrosine phosphatase dephosphorylates PGP to form phosphatidylglycerol (PG). Last, cardiolipin synthase catalyzes the synthesis of cardiolipin by transferring a phosphatidyl group from a second CDP-diacylglycerol to PG. It requires a divalent metal cation cofactor.

References
PMID 22409430, PMID 22303259, PMID 9628582, PMID 27862469, PMID 14593172, PMID 12897259, PMID 11130712, PMID 14993207, PMID 9085581, PMID 12068104, PMID 10617197